Gut microbiome atlas model msp_0280: Lysine biosynthesis
Organism: Sutterella wadsworthensis 2 (metagenomic species pangenome msp_0280)
13 reactions.
The model file names no subsystems; reactions are grouped by the subsystem or pathway that their identifiers have in BiGG, VMH, KEGG or MetaCyc, so a group may be only a fragment of its pathway.

- 2-Oxoglutarate + L-2-Aminoadipate <-> L-Glutamate + 2-Oxoadipate in the cytosol. L-2-Aminoadipate:2-oxoglutarate aminotransferase (EC 2.6.1.39), no gene assigned.
- 2-Oxoglutarate + N-acetyl-LL-2,6-diaminopimelate <-> L-Glutamate + L-2-Acetamido-6-oxopimelate in the cytosol. Acetyl-L,L-diaminopimelate aminotransferase (EC 2.6.1.-), no gene assigned.
- 2-Oxoglutarate + N-Succinyl-L-2,6-diaminopimelate <-> L-Glutamate + N-Succinyl-L-2-amino-6-oxopimelate in the cytosol. N-Succinyl-L-2,6-diaminoheptanedioate:2-ocoglytarate (EC 2.6.1.17), no gene assigned.
- CoA + N-Succinyl-L-2-amino-6-oxopimelate -> H2O + Succinyl-CoA + tetrahydrodipicolinate in the cytosol. Succinyl-CoA:2,3,4,5-tetrahydropyridine-2,6-dicarboxylate (EC 2.3.1.117), no gene assigned.
- NAD + tetrahydrodipicolinate <-> NADH + H+ + Dihydrodipicolinate in the cytosol. 2,3,4,5-Tetrahydrodipicolinate:NAD+ oxidoreductase (EC 1.3.1.26), no gene assigned.
- NADP + tetrahydrodipicolinate <-> NADPH + H+ + Dihydrodipicolinate in the cytosol. 2,3,4,5-Tetrahydrodipicolinate:NADP+ oxidoreductase (EC 1.3.1.26), no gene assigned.
- H2O + Acetyl-CoA + tetrahydrodipicolinate <-> CoA + L-2-Acetamido-6-oxopimelate in the cytosol. Acetyl-CoA:L-2,3,4,5-tetrahydrodipicolinate N2-acetyltransferase (EC 2.3.1.89), no gene assigned.
- H2O + N-acetyl-LL-2,6-diaminopimelate -> Acetate + LL-2,6-Diaminopimelate in the cytosol. N6-Acetyl-LL-2,6-diaminoheptanedioate amidohydrolase (EC 3.5.1.47), no gene assigned.
- H2O + N-Succinyl-L-2,6-diaminopimelate <-> Succinate + LL-2,6-Diaminopimelate in the cytosol. N-Succinyl-LL-2,6-diaminoheptanedioate amidohydrolase (EC 3.5.1.18), no gene assigned.
- LL-2,6-Diaminopimelate <-> meso-2,6-Diaminopimelate in the cytosol. LL-2,6-Diaminoheptanedioate 2-epimerase (EC 5.1.1.7), no gene assigned.
- H+ + meso-2,6-Diaminopimelate -> CO2 + L-Lysine in the cytosol. meso-2,6-Diaminoheptanedioate carboxy-lyase (EC 4.1.1.20), no gene assigned.
- ATP + meso-2,6-Diaminopimelate + UDP-N-acetylmuramoyl-L-alanyl-D-glutamate -> ADP + Phosphate + H+ + UDP-N-acetylmuramoyl-L-alanyl-D-gamma-glutamyl-meso-2-6-diaminopimelate in the cytosol. UDP-N-acetylmuramoyl-L-alanyl-D-glutamate:meso-2,6- (EC 6.3.2.13), no gene assigned.
- ATP + Ala-Ala + UDP-N-acetylmuramoyl-L-alanyl-D-gamma-glutamyl-meso-2-6-diaminopimelate -> ADP + Phosphate + H+ + UDP-N-acetylmuramoyl-L-alanyl-D-glutamyl-6-carboxy-L-lysyl-D-alanyl- D-alanine in the cytosol. UDP-N-acetylmuramoyl-L-alanyl-D-glutamyl-meso-2,6- (EC 6.3.2.10, 6.3.2.15), no gene assigned.